A KEGG organism pathway
Organism: Burkholderia aenigmatica (Prokaryotes > Bacteria > Betaproteobacteria > Burkholderia) (part 10 of 11)
The steps and any description are KEGG's general ones. This genome's genes are matched to them by orthology.

## Further reactions
- D-Galacturonate <=> D-Galactaro-1,5-lactone. D-Galacturonate + NAD+ <=> D-Galactaro-1,5-lactone + NADH + H+ (R10841, EC 1.1.1.203). Catalysed by uronate dehydrogenase: L3V59_31670.
- D-Galactaro-1,5-lactone <=> D-Galactaro-1,4-lactone (R10846, EC 5.4.1.4). Catalysed by D-galactarolactone isomerase: L3V59_22455.
- Molybdoenzyme molybdenum cofactor <=> Guanylyl molybdenum cofactor. Molybdoenzyme molybdenum cofactor + GTP <=> Guanylyl molybdenum cofactor + Diphosphate (R11581, EC 2.7.7.77). Catalysed by molybdenum cofactor guanylyltransferase: mobA (L3V59_05520).
- Molybdoenzyme molybdenum cofactor <=> Cytidylyl molybdenum cofactor. Molybdoenzyme molybdenum cofactor + CTP <=> Cytidylyl molybdenum cofactor + Diphosphate (R11582, EC 2.7.7.76). Catalysed by molybdenum cofactor cytidylyltransferase: L3V59_24480.
- Dopamine <=> 3,4-Dihydroxyphenylacetaldehyde. Dopamine + H2O + Oxygen <=> 3,4-Dihydroxyphenylacetaldehyde + Ammonia + Hydrogen peroxide (R04300, EC 1.4.3.4). Catalysed by monoamine oxidase: L3V59_36605, L3V59_36625.
- 3-Methoxytyramine <=> 3-Methoxy-4-hydroxyphenylacetaldehyde. 3-Methoxytyramine + H2O + Oxygen <=> 3-Methoxy-4-hydroxyphenylacetaldehyde + Hydrogen peroxide + Ammonia (R04890, EC 1.4.3.4). Catalysed by monoamine oxidase: L3V59_36605, L3V59_36625.
- 5-Oxoproline <=> L-Glutamate. ATP + 5-Oxoproline + 2 H2O <=> ADP + Orthophosphate + L-Glutamate (R00251, EC 3.5.2.9). Catalysed by 5-oxoprolinase (ATP-hydrolysing): L3V59_32445; 5-oxoprolinase (ATP-hydrolysing) subunit A: pxpA (L3V59_17315); 5-oxoprolinase (ATP-hydrolysing) subunit B: pxpB (L3V59_17305); 5-oxoprolinase (ATP-hydrolysing) subunit C: L3V59_17310.
- Propanoate <=> Propanoyl-CoA. ATP + Propanoate + CoA <=> AMP + Diphosphate + Propanoyl-CoA (R00925, EC 6.2.1.1). Catalysed by acetyl-CoA synthetase: L3V59_07060, acs, L3V59_25325, L3V59_37810, L3V59_38060.
- Propanoate <=> Propanoyl phosphate. ATP + Propanoate <=> ADP + Propanoyl phosphate (R01353, EC 2.7.2.1). Catalysed by acetate kinase: L3V59_32140, L3V59_41555, L3V59_44055, L3V59_44110.
- D-Tagatose 1,6-bisphosphate <=> D-Glyceraldehyde 3-phosphate. D-Tagatose 1,6-bisphosphate <=> Glycerone phosphate + D-Glyceraldehyde 3-phosphate (R01069, EC 4.1.2.40). Catalysed by D-tagatose-1,6-bisphosphate aldolase subunit GatZ/KbaZ: L3V59_14930.
- myo-Inositol 4-phosphate <=> myo-Inositol. myo-Inositol 4-phosphate + H2O <=> myo-Inositol + Orthophosphate (R01186, EC 3.1.3.25). Catalysed by myo-inositol-1(or 4)-monophosphatase: L3V59_11935.
- Agmatine <=> N-Carbamoylputrescine. Agmatine + H2O <=> N-Carbamoylputrescine + Ammonia (R01416, EC 3.5.3.12). Catalysed by agmatine deiminase: L3V59_08805, L3V59_08820, L3V59_08825.
- N-Carbamoylputrescine <=> Putrescine. N-Carbamoylputrescine + H2O <=> Putrescine + CO2 + Ammonia (R01152, EC 3.5.1.53). Catalysed by N-carbamoylputrescine amidase: aguB (L3V59_08810), L3V59_43015.
- 4-Aminobutyraldehyde <=> 4-Aminobutanoate. 4-Aminobutyraldehyde + NADP+ + H2O <=> 4-Aminobutanoate + NADPH + H+ (R01986, EC 1.2.1.3). Catalysed by aldehyde dehydrogenase (NAD+): L3V59_09940, L3V59_14025, L3V59_37475, L3V59_38740, L3V59_39195.
- 4-Aminobutyraldehyde <=> 4-Aminobutanoate. 4-Aminobutyraldehyde + NAD+ + H2O <=> 4-Aminobutanoate + NADH + H+ (R02549, EC 1.2.1.19, 1.2.1.3). Catalysed by aldehyde dehydrogenase (NAD+): L3V59_09940, L3V59_14025, L3V59_37475, L3V59_38740, L3V59_39195; aminobutyraldehyde dehydrogenase: L3V59_38660.
- Putrescine <=> N-Acetylputrescine. Acetyl-CoA + Putrescine <=> CoA + N-Acetylputrescine (R01154, EC 2.3.1.57). Catalysed by diamine N-acetyltransferase: speG (L3V59_17990).
- Putrescine <=> 4-Aminobutyraldehyde. Putrescine + Pyruvate <=> 4-Aminobutyraldehyde + L-Alanine (R08714, EC 2.6.1.113). Catalysed by putrescine---pyruvate transaminase: L3V59_12390, L3V59_17105, L3V59_38080, L3V59_39630.
- 5-Hydroxy-N-formylkynurenine <=> 5-Hydroxykynurenine. 5-Hydroxy-N-formylkynurenine + H2O <=> 5-Hydroxykynurenine + Formate (R04911, EC 3.5.1.9). Catalysed by arylformamidase: L3V59_09320, L3V59_29495; arylformamidase: kynB.
- L-Noradrenaline <=> 3,4-Dihydroxymandelaldehyde. L-Noradrenaline + H2O + Oxygen <=> 3,4-Dihydroxymandelaldehyde + Ammonia + Hydrogen peroxide (R02532, EC 1.4.3.4). Catalysed by monoamine oxidase: L3V59_36605, L3V59_36625.
- 3,4-Dihydroxymandelaldehyde <=> L-Adrenaline. L-Adrenaline + H2O + Oxygen <=> 3,4-Dihydroxymandelaldehyde + Methylamine + Hydrogen peroxide (R02919, EC 1.4.3.4). Catalysed by monoamine oxidase: L3V59_36605, L3V59_36625.
- L-Metanephrine <=> 3-Methoxy-4-hydroxyphenylglycolaldehyde. L-Metanephrine + H2O + Oxygen <=> 3-Methoxy-4-hydroxyphenylglycolaldehyde + Hydrogen peroxide + Methylamine (R04894, EC 1.4.3.4). Catalysed by monoamine oxidase: L3V59_36605, L3V59_36625.
- 3,4-Dihydroxymandelaldehyde <=> 3,4-Dihydroxyphenylethyleneglycol. 3,4-Dihydroxyphenylethyleneglycol + NAD+ <=> 3,4-Dihydroxymandelaldehyde + NADH + H+ (R04880, EC 1.1.1.1). Catalysed by alcohol dehydrogenase: L3V59_31480; S-(hydroxymethyl)glutathione dehydrogenase / alcohol dehydrogenase: L3V59_05800, L3V59_14970; alcohol dehydrogenase, propanol-preferring: adhP, L3V59_41585.
- L-Normetanephrine <=> 3-Methoxy-4-hydroxyphenylglycolaldehyde. L-Normetanephrine + H2O + Oxygen <=> 3-Methoxy-4-hydroxyphenylglycolaldehyde + Ammonia + Hydrogen peroxide (R04893, EC 1.4.3.4). Catalysed by monoamine oxidase: L3V59_36605, L3V59_36625.
- Creatinine <=> Creatine. Creatinine + H2O <=> Creatine (R01884, EC 3.5.2.10). Catalysed by creatinine amidohydrolase: L3V59_35200.
- Creatinine <=> N-Methylhydantoin. Creatinine + H2O <=> N-Methylhydantoin + Ammonia (R02922, EC 3.5.4.21). Catalysed by cytosine/creatinine deaminase: codA.
- N-Methylhydantoin <=> N-Carbamoylsarcosine. ATP + N-Methylhydantoin + 2 H2O <=> ADP + Orthophosphate + N-Carbamoylsarcosine (R03187, EC 3.5.2.14). Catalysed by N-methylhydantoinase A: L3V59_22985.
- L-Glutamate 5-semialdehyde <=> L-Glutamate. L-Glutamate 5-semialdehyde + NAD+ + H2O <=> L-Glutamate + NADH + H+ (R00245, EC 1.2.1.88). Catalysed by 1-pyrroline-5-carboxylate dehydrogenase: pruA; RHH-type transcriptional regulator, proline utilization regulon repressor / proline dehydrogenase / delta 1-pyrroline-5-carboxylate dehydrogenase: putA.
- Parapyruvate <=> Pyruvate. Parapyruvate <=> 2 Pyruvate (R00008, EC 4.1.3.17). Catalysed by 4-hydroxy-4-methyl-2-oxoglutarate aldolase: L3V59_39055.
- UDP-L-arabinose <=> UDP-L-arabinofuranose (R09009, EC 5.4.99.9). Catalysed by UDP-galactopyranose mutase: glf.
- sn-Glycerol 3-phosphate <=> Glycerone phosphate. sn-Glycerol 3-phosphate + NAD+ <=> Glycerone phosphate + NADH + H+ (R00842, EC 1.1.1.94). Catalysed by glycerol-3-phosphate dehydrogenase (NAD(P)+): L3V59_16380.
- sn-Glycerol 3-phosphate <=> Glycerone phosphate. sn-Glycerol 3-phosphate + NADP+ <=> Glycerone phosphate + NADPH + H+ (R00844, EC 1.1.1.94). Catalysed by glycerol-3-phosphate dehydrogenase (NAD(P)+): L3V59_16380.
- sn-Glycerol 3-phosphate <=> Glycerol. ATP + Glycerol <=> ADP + sn-Glycerol 3-phosphate (R00847, EC 2.7.1.30). Catalysed by glycerol kinase: glpK (L3V59_15410).
- sn-Glycerol 3-phosphate <=> Glycerone phosphate. sn-Glycerol 3-phosphate + FAD <=> Glycerone phosphate + FADH2 (R00848, EC 1.1.5.3). Catalysed by glycerol-3-phosphate dehydrogenase: glpD (L3V59_15405); glycerol-3-phosphate dehydrogenase subunit C: L3V59_34035.
- sn-Glycerol 3-phosphate <=> 1-Acyl-sn-glycerol 3-phosphate. Acyl phosphate + sn-Glycerol 3-phosphate <=> 1-Acyl-sn-glycerol 3-phosphate + Orthophosphate (R12241, EC 2.3.1.275). Catalysed by acyl phosphate:glycerol-3-phosphate acyltransferase: plsY (L3V59_14735).
- 1,2-Diacyl-sn-glycerol <=> Phosphatidate. ATP + 1,2-Diacyl-sn-glycerol <=> ADP + Phosphatidate (R02240, EC 2.7.1.107). Catalysed by diacylglycerol kinase (ATP): L3V59_13300.
- 1,2-Diacyl-sn-glycerol <=> 3-D-Glucosyl-1,2-diacylglycerol. UDP-glucose + 1,2-Diacyl-sn-glycerol <=> UDP + 3-D-Glucosyl-1,2-diacylglycerol (R02689, EC 2.4.1.315). Catalysed by processive 1,2-diacylglycerol beta-glucosyltransferase: L3V59_26295.
- 3-D-Glucosyl-1,2-diacylglycerol <=> Diglucosyldiacylglycerol. 3-D-Glucosyl-1,2-diacylglycerol + UDP-glucose <=> Diglucosyldiacylglycerol + UDP (R04377, EC 2.4.1.315). Catalysed by processive 1,2-diacylglycerol beta-glucosyltransferase: L3V59_26295.
- N-Acetyl-D-glucosamine 6-phosphate <=> D-Glucosamine 6-phosphate. N-Acetyl-D-glucosamine 6-phosphate + H2O <=> D-Glucosamine 6-phosphate + Acetate (R02059, EC 3.5.1.25). Catalysed by N-acetylglucosamine-6-phosphate deacetylase: nagA (L3V59_16230).
- 1-Aminocyclopropane-1-carboxylate <=> 2-Oxobutanoate. 1-Aminocyclopropane-1-carboxylate + H2O <=> 2-Oxobutanoate + Ammonia (R00997, EC 3.5.99.7). Catalysed by 1-aminocyclopropane-1-carboxylate deaminase: L3V59_30840.
- Taurocholate <=> Cholic acid. Taurocholate + H2O <=> Cholic acid + Taurine (R02797, EC 3.5.1.24). Catalysed by choloylglycine hydrolase: L3V59_24300.
- Glycocholate <=> Cholic acid. Glycocholate + H2O <=> Cholic acid + Glycine (R05835, EC 3.5.1.24). Catalysed by choloylglycine hydrolase: L3V59_24300.
- Globotriaosylceramide <=> Globoside. H2O + Globoside <=> N-Acetyl-D-galactosamine + Globotriaosylceramide (R05963, EC 3.2.1.52). Catalysed by hexosaminidase: L3V59_16210.
- GM3 <=> GM2. GM2 + H2O <=> GM3 + N-Acetyl-D-galactosamine (R06004, EC 3.2.1.52). Catalysed by hexosaminidase: L3V59_16210.
- Ethanolamine <=> Acetaldehyde. Ethanolamine <=> Acetaldehyde + Ammonia (R00749, EC 4.3.1.7). Catalysed by ethanolamine ammonia-lyase large subunit: L3V59_00685; ethanolamine ammonia-lyase small subunit: eutC (L3V59_00690).
- CDP-diacylglycerol <=> Phosphatidylglycerophosphate. CDP-diacylglycerol + sn-Glycerol 3-phosphate <=> CMP + Phosphatidylglycerophosphate (R01801, EC 2.7.8.5). Catalysed by CDP-diacylglycerol---glycerol-3-phosphate 3-phosphatidyltransferase: pgsA (L3V59_05695).
- Phosphatidylglycerophosphate <=> Phosphatidylglycerol. Phosphatidylglycerophosphate + H2O <=> Phosphatidylglycerol + Orthophosphate (R02029, EC 3.1.3.27). Catalysed by phosphatidylglycerophosphatase A: L3V59_02955.
- Cardiolipin <=> Phosphatidylglycerol. 2 Phosphatidylglycerol <=> Cardiolipin + Glycerol (R07390, EC 2.7.8.-). Catalysed by cardiolipin synthase A/B: cls (L3V59_11605), clsB (L3V59_15630).
- Cardiolipin <=> Phosphatidylglycerol. Phosphatidylglycerol + Phosphatidylethanolamine <=> Cardiolipin + Ethanolamine (R11062, EC 2.7.8.-). Catalysed by cardiolipin synthase C: L3V59_15765, L3V59_34405.
- D-Glucose 6-phosphate <=> D-Glucose. ATP + D-Glucose <=> ADP + D-Glucose 6-phosphate (R00299, EC 2.7.1.2). Catalysed by glucokinase: L3V59_04715.
- D-Glucose 6-phosphate <=> D-Fructose 6-phosphate (R00771, EC 5.3.1.9). Catalysed by glucose-6-phosphate isomerase: pgi.
- D-Ornithine <=> 5-Amino-2-oxopentanoic acid. D-Ornithine + 2-Oxo acid <=> 5-Amino-2-oxopentanoic acid + D-Amino acid (R02459, EC 2.6.1.21). Catalysed by D-alanine transaminase: L3V59_16595.
- Lactosylceramide sulfate <=> Gangliotriaosylceramide-II3 sulfate. Gangliotriaosylceramide-II3 sulfate + H2O <=> Lactosylceramide sulfate + N-Acetyl-D-galactosamine (R12963, EC 3.2.1.52). Catalysed by hexosaminidase: L3V59_16210.
- Glutathione <=> Cys-Gly. Glutathione + H2O <=> Cys-Gly + L-Glutamate (R00494, EC 3.4.19.13). Catalysed by gamma-glutamyltranspeptidase / glutathione hydrolase: L3V59_15385, ggt (L3V59_16545), ggt (L3V59_19540), ggt (L3V59_24000), L3V59_38355.
- Cys-Gly <=> Glycine + L-Cysteine. Cys-Gly + H2O <=> L-Cysteine + Glycine (R00899, EC 3.4.11.1, 3.4.11.2). Catalysed by leucyl aminopeptidase: L3V59_14275; aminopeptidase N: L3V59_02190, pepN (L3V59_05030).
- Glutathione <=> (5-L-Glutamyl)-L-amino acid. Glutathione + L-Amino acid <=> Cys-Gly + (5-L-Glutamyl)-L-amino acid (R01262, EC 2.3.2.2). Catalysed by gamma-glutamyltranspeptidase / glutathione hydrolase: L3V59_15385, ggt, L3V59_38355.
- Glutathione <=> R-S-Glutathione. RX + Glutathione <=> Halide + R-S-Glutathione (R03522, EC 2.5.1.18). Catalysed by glutathione S-transferase: L3V59_01150, L3V59_03320, L3V59_09635, L3V59_13070, L3V59_16865, L3V59_16905, L3V59_17280, L3V59_28170, L3V59_28270, gstA (L3V59_31290), L3V59_31590, L3V59_32645, L3V59_33190, L3V59_33665, yfcF (L3V59_33730), L3V59_34170, L3V59_34710, L3V59_38755, L3V59_40455.
- R-S-Glutathione <=> R-S-Cysteinylglycine. R-S-Glutathione + H2O <=> R-S-Cysteinylglycine + L-Glutamate (R03916, EC 2.3.2.2). Catalysed by gamma-glutamyltranspeptidase / glutathione hydrolase: L3V59_15385, ggt, L3V59_38355.
- R-S-Cysteinylglycine <=> S-Substituted L-cysteine. R-S-Cysteinylglycine + H2O <=> S-Substituted L-cysteine + Glycine (R04951, EC 3.4.11.1, 3.4.11.2). Catalysed by leucyl aminopeptidase: L3V59_14275; aminopeptidase N: L3V59_02190, pepN.
- Glutathione disulfide <=> Glutathione. 2 Glutathione + NADP+ <=> Glutathione disulfide + NADPH + H+ (R00115, EC 1.8.1.7). Catalysed by glutathione reductase (NADPH): gor (L3V59_17145).
- Glutathione <=> 5-Oxoproline + Cys-Gly. Glutathione <=> Cys-Gly + 5-Oxoproline (R11861, EC 4.3.2.7). Catalysed by glutathione-specific gamma-glutamylcyclotransferase: L3V59_15495.
- Glutathione disulfide <=> Glutathione. Hydrogen peroxide + 2 Glutathione <=> Glutathione disulfide + 2 H2O (R00274, EC 1.11.1.9). Catalysed by glutathione peroxidase: L3V59_11610.
- Glutathione disulfide <=> Glutathione. 2 Glutathione + ROOH <=> Glutathione disulfide + H2O + ROH (R12578, EC 1.11.1.27). Catalysed by glutaredoxin/glutathione-dependent peroxiredoxin: L3V59_02635.
- L-Fuculose 1-phosphate <=> Glycerone phosphate. L-Fuculose 1-phosphate <=> Glycerone phosphate + (S)-Lactaldehyde (R02262, EC 4.1.2.17). Catalysed by L-fuculose-phosphate aldolase: L3V59_28980.
- L-Fucose <=> L-Fucono-1,5-lactone. L-Fucose + NAD+ <=> L-Fucono-1,5-lactone + NADH + H+ (R08926, EC 1.1.1.122). Catalysed by D-threo-aldose 1-dehydrogenase: L3V59_28010.
- L-Fucono-1,5-lactone <=> L-Fuconate. L-Fucono-1,5-lactone + H2O <=> L-Fuconate (R10689, EC 3.1.1.120). Catalysed by L-fucono-1,5-lactonase: L3V59_25905.
- Nitroalkane <=> Nitrite. Ethylnitronate + Oxygen + Reduced FMN <=> Acetaldehyde + Nitrite + FMN + H2O (R00025, EC 1.13.12.16). Catalysed by nitronate monooxygenase: L3V59_01010, L3V59_09455, L3V59_09935, L3V59_16970.
- Peptide <=> L-Proline. Peptide + H2O <=> L-Proline + Peptide (R00135, EC 3.4.11.5). Catalysed by proline iminopeptidase: pip (L3V59_19200).
- (R)-Malate <=> Pyruvate. (R)-Malate + NAD+ <=> Pyruvate + CO2 + NADH + H+ (R00215, EC 1.1.1.83). Catalysed by tartrate dehydrogenase/decarboxylase / D-malate dehydrogenase: L3V59_29380.
- 4-Carboxy-4-hydroxy-2-oxoadipate <=> Oxaloacetate. 4-Carboxy-4-hydroxy-2-oxoadipate <=> Oxaloacetate + Pyruvate (R00350, EC 4.1.3.17). Catalysed by 4-hydroxy-4-methyl-2-oxoglutarate aldolase: L3V59_39055.
- 4-Hydroxy-2-oxoglutarate <=> Glyoxylate. 4-Hydroxy-2-oxoglutarate <=> Pyruvate + Glyoxylate (R00470, EC 4.1.3.42). Catalysed by 2-dehydro-3-deoxyphosphogluconate aldolase / (4S)-4-hydroxy-2-oxoglutarate aldolase: eda.
- L-Asparagine <=> L-Aspartate. L-Asparagine + H2O <=> L-Aspartate + Ammonia (R00485, EC 3.5.1.1). Catalysed by L-asparaginase: L3V59_10650; L-asparaginase / beta-aspartyl-peptidase: L3V59_19445.
- Formamide <=> Ammonia. Formamide + H2O <=> Formate + Ammonia (R00524, EC 3.5.1.49). Catalysed by formamidase: L3V59_37615, L3V59_40150.
- Nitrile <=> Ammonia. Nitrile + 2 H2O <=> Carboxylate + Ammonia (R00540, EC 3.5.5.1). Catalysed by nitrilase: L3V59_03370.
- L-Asparagine <=> L-Aspartate. ATP + L-Aspartate + L-Glutamine + H2O <=> AMP + Diphosphate + L-Asparagine + L-Glutamate (R00578, EC 6.3.5.4). Catalysed by asparagine synthase (glutamine-hydrolysing): L3V59_10055, asnB (L3V59_24620).
- ITP <=> IMP. ITP + H2O <=> IMP + Diphosphate (R00720, EC 3.6.1.66). Catalysed by XTP/dITP diphosphohydrolase: rdgB.
- ITP <=> IDP. ATP + IDP <=> ADP + ITP (R00722, EC 2.7.4.6). Catalysed by nucleoside-diphosphate kinase: ndk.
- Ethanol <=> Acetaldehyde. Ethanol + NADP+ <=> Acetaldehyde + NADPH + H+ (R00746, EC 1.1.1.2). Catalysed by alcohol dehydrogenase (NADP+): L3V59_17680.
- Ethanol <=> Acetaldehyde. Ethanol + NAD+ <=> Acetaldehyde + NADH + H+ (R00754, EC 1.1.1.1). Catalysed by alcohol dehydrogenase: L3V59_31480; S-(hydroxymethyl)glutathione dehydrogenase / alcohol dehydrogenase: L3V59_05800, L3V59_14970; alcohol dehydrogenase, propanol-preferring: adhP, L3V59_41585.
- Mannitol <=> D-Fructose. Mannitol + NAD+ <=> D-Fructose + NADH + H+ (R00868, EC 1.1.1.11). Catalysed by D-arabinitol 4-dehydrogenase: L3V59_14875.
- D-Ribose <=> D-Ribose 5-phosphate. ATP + D-Ribose <=> ADP + D-Ribose 5-phosphate (R01051, EC 2.7.1.15). Catalysed by ribokinase: rbsK (L3V59_08770), rbsK (L3V59_36100).
- ADP-ribose <=> D-Ribose 5-phosphate. ADP-ribose + H2O <=> AMP + D-Ribose 5-phosphate (R01054, EC 3.6.1.13, 3.6.1.-). Catalysed by ADP-ribose diphosphatase: L3V59_13110.
- Butanal <=> Butanoyl-CoA. Butanal + CoA + NAD+ <=> Butanoyl-CoA + NADH + H+ (R01172, EC 1.2.1.10, 1.2.1.87). Catalysed by acetaldehyde dehydrogenase: L3V59_23080, L3V59_23180, L3V59_37690; acetaldehyde/propanal dehydrogenase: L3V59_21745, L3V59_30400.
- O-Acetyl-L-homoserine <=> L-Homocysteine. O-Acetyl-L-homoserine + Hydrogen sulfide <=> L-Homocysteine + Acetate (R01287, EC 2.5.1.49). Catalysed by O-acetylhomoserine (thiol)-lyase: L3V59_33345.
- 2-Oxosuccinamate <=> Oxaloacetate. 2-Oxosuccinamate + H2O <=> Oxaloacetate + Ammonia (R00348, EC 3.5.1.3). Catalysed by omega-amidase: L3V59_37155.
- Phenyllactate <=> Phenylpyruvate. Phenyllactate + NAD+ <=> Phenylpyruvate + NADH + H+ (R01370, EC 1.1.1.237). Catalysed by hydroxycarboxylate dehydrogenase B: L3V59_24980.
- Phenyllactate <=> Phenylpyruvate. Phenyllactate + NADP+ <=> Phenylpyruvate + NADPH + H+ (R01371, EC 1.1.1.237). Catalysed by hydroxycarboxylate dehydrogenase B: L3V59_24980.
- Acyl-[acyl-carrier protein] <=> trans-2,3-Dehydroacyl-[acyl-carrier protein]. Acyl-[acyl-carrier protein] + NADP+ <=> trans-2,3-Dehydroacyl-[acyl-carrier protein] + NADPH + H+ (R01404, EC 1.3.1.10). Catalysed by enoyl-[acyl-carrier protein] reductase I: fabI.
- 5-Methylcytosine <=> Thymine. 5-Methylcytosine + H2O <=> Thymine + Ammonia (R01411, EC 3.5.4.1). Catalysed by cytosine/creatinine deaminase: codA.
- D-Xylose <=> D-Xylonolactone. D-Xylose + NAD+ <=> D-Xylonolactone + NADH + H+ (R01429, EC 1.1.1.175). Catalysed by D-xylose 1-dehydrogenase: L3V59_02930.
- Cob(I)alamin <=> Cobamide coenzyme. ATP + Cob(I)alamin <=> Triphosphate + Cobamide coenzyme (R01492, EC 2.5.1.17). Catalysed by cob(I)alamin adenosyltransferase: L3V59_03540; cob(I)alamin adenosyltransferase: cobO.
- Deoxycytidine <=> dCMP. dCMP + H2O <=> Deoxycytidine + Orthophosphate (R01664, EC 3.1.3.5). Catalysed by 5'/3'-nucleotidase: surE.
- Butanoic acid <=> Butanoyl-CoA. Butanoyl-CoA + Acetate <=> Butanoic acid + Acetyl-CoA (R01179, EC 2.8.3.8). Catalysed by acetate CoA/acetoacetate CoA-transferase alpha subunit: L3V59_19860; acetate CoA/acetoacetate CoA-transferase beta subunit: L3V59_19865.
- Pyridoxal <=> Pyridoxamine. Pyridoxamine + H2O + Oxygen <=> Pyridoxal + Ammonia + Hydrogen peroxide (R01710, EC 1.4.3.5). Catalysed by pyridoxamine 5'-phosphate oxidase: pdxH, L3V59_32105.
- Pyridoxal <=> Pyridoxine. Pyridoxine + Oxygen <=> Pyridoxal + Hydrogen peroxide (R01711, EC 1.4.3.5). Catalysed by pyridoxamine 5'-phosphate oxidase: pdxH, L3V59_32105.
- (R)-S-Lactoylglutathione <=> (R)-Lactate. (R)-S-Lactoylglutathione + H2O <=> Glutathione + (R)-Lactate (R01736, EC 3.1.2.6). Catalysed by hydroxyacylglutathione hydrolase: L3V59_01055, gloB (L3V59_06905).
- 2-Keto-D-gluconic acid <=> D-Gluconic acid. D-Gluconic acid + NADP+ <=> 2-Keto-D-gluconic acid + NADPH + H+ (R01739, EC 1.1.1.215). Catalysed by glyoxylate/hydroxypyruvate/2-ketogluconate reductase: L3V59_05495, L3V59_09800.
- 2-Keto-D-gluconic acid <=> D-Gluconic acid. D-Gluconic acid + FAD <=> 2-Keto-D-gluconic acid + FADH2 (R01741, EC 1.1.99.3). Catalysed by gluconate 2-dehydrogenase alpha chain: L3V59_19910; gluconate 2-dehydrogenase gamma chain: L3V59_19905.
- O-Acetyl-L-homoserine <=> L-Homoserine. Acetyl-CoA + L-Homoserine <=> CoA + O-Acetyl-L-homoserine (R01776, EC 2.3.1.31). Catalysed by homoserine O-acetyltransferase/O-succinyltransferase: L3V59_17655.
- Quinate <=> 3-Dehydroquinate. Quinate + NAD+ <=> 3-Dehydroquinate + NADH + H+ (R01872, EC 1.1.1.24). Catalysed by quinate/shikimate dehydrogenase (NAD+): L3V59_27495.
- O-Acetyl-L-homoserine <=> L-Homocysteine. O-Acetyl-L-homoserine + Thiosulfate + Thioredoxin + H+ <=> L-Homocysteine + Sulfite + Thioredoxin disulfide + Acetate (R02026). Catalysed by O-acetylhomoserine (thiol)-lyase: L3V59_33345.
- Imidazole-4-acetaldehyde <=> Imidazole-4-acetate. Imidazole-4-acetaldehyde + NAD+ + H2O <=> Imidazole-4-acetate + NADH + H+ (R04065, EC 1.2.1.3). Catalysed by aldehyde dehydrogenase (NAD+): L3V59_09940, L3V59_14025, L3V59_37475, L3V59_38740, L3V59_39195.
- N-Methylhistamine <=> Methylimidazole acetaldehyde. N-Methylhistamine + H2O + Oxygen <=> Methylimidazole acetaldehyde + Ammonia + Hydrogen peroxide (R04674, EC 1.4.3.4). Catalysed by monoamine oxidase: L3V59_36605, L3V59_36625.
- (S)-Lactaldehyde <=> (S)-Lactate. (S)-Lactaldehyde + NAD+ + H2O <=> (S)-Lactate + NADH + H+ (R01446, EC 1.2.1.22). Catalysed by lactaldehyde dehydrogenase / glycolaldehyde dehydrogenase: aldA.
- Nicotinamide-beta-riboside <=> Nicotinamide D-ribonucleotide. Nicotinamide D-ribonucleotide + H2O <=> Nicotinamide-beta-riboside + Orthophosphate (R02323, EC 3.1.3.5). Catalysed by 5'/3'-nucleotidase: surE.
- Nicotinamide D-ribonucleotide <=> NAD+. ATP + Nicotinamide D-ribonucleotide <=> Diphosphate + NAD+ (R00137, EC 2.7.7.1, 2.7.7.18). Catalysed by nicotinate-nucleotide adenylyltransferase: L3V59_13425; bifunctional NMN adenylyltransferase/nudix hydrolase: L3V59_24795.
- Nicotinamide D-ribonucleotide <=> Nicotinamide. Nicotinamide D-ribonucleotide + Diphosphate <=> Nicotinamide + 5-Phospho-alpha-D-ribose 1-diphosphate (R01271, EC 2.4.2.12). Catalysed by nicotinamide phosphoribosyltransferase: L3V59_24790.
- Nicotinamide D-ribonucleotide <=> Nicotinate D-ribonucleotide. Nicotinamide D-ribonucleotide + H2O <=> Nicotinate D-ribonucleotide + Ammonia (R02322, EC 3.5.1.42). Catalysed by nicotinamide-nucleotide amidase: L3V59_02950.
- 2,4-Diketo-3-deoxy-L-fuconate <=> (S)-Lactate. 2,4-Diketo-3-deoxy-L-fuconate + H2O <=> (S)-Lactate + Pyruvate (R10691, EC 3.7.1.26). Catalysed by 2,4-didehydro-3-deoxy-L-rhamnonate hydrolase: L3V59_25935.
- Deoxycytidine <=> Deoxyuridine. Deoxycytidine + H2O <=> Deoxyuridine + Ammonia (R02485, EC 3.5.4.5). Catalysed by cytidine deaminase: L3V59_38000.
- Deoxyuridine <=> dUMP. dUMP + H2O <=> Deoxyuridine + Orthophosphate (R02102, EC 3.1.3.5). Catalysed by 5'/3'-nucleotidase: surE.
- Deoxyuridine <=> Uracil. Deoxyuridine + Orthophosphate <=> Uracil + 2-Deoxy-D-ribose 1-phosphate (R02484, EC 2.4.2.4). Catalysed by thymidine phosphorylase: deoA.
- (R)-Lactaldehyde <=> Methylglyoxal. (R)-Lactaldehyde + NAD+ <=> Methylglyoxal + NADH + H+ (R02527, EC 1.1.1.79). Catalysed by glyoxylate/hydroxypyruvate reductase: L3V59_16930, L3V59_32570.
- (R)-S-Lactoylglutathione <=> Methylglyoxal. (R)-S-Lactoylglutathione <=> Glutathione + Methylglyoxal (R02530, EC 4.4.1.5). Catalysed by lactoylglutathione lyase: gloA (L3V59_15545).
- beta-D-Fructose 6-phosphate <=> alpha-D-Glucose 6-phosphate. alpha-D-Glucose 6-phosphate <=> beta-D-Fructose 6-phosphate (R02740, EC 5.3.1.9). Catalysed by glucose-6-phosphate isomerase: pgi.
- 2-Deoxy-D-ribose 5-phosphate <=> D-Glyceraldehyde 3-phosphate. 2-Deoxy-D-ribose 5-phosphate <=> D-Glyceraldehyde 3-phosphate + Acetaldehyde (R01066, EC 4.1.2.4). Catalysed by deoxyribose-phosphate aldolase: deoC (L3V59_36120).
- 2-Deoxy-D-ribose 5-phosphate <=> Deoxyribose. 2-Deoxy-D-ribose 5-phosphate + ADP <=> Deoxyribose + ATP (R02750, EC 2.7.1.15, 2.7.1.229). Catalysed by ribokinase: rbsK.
- 3-Oxoacyl-[acyl-carrier protein] <=> (3R)-3-Hydroxyacyl-[acyl-carrier protein]. (3R)-3-Hydroxyacyl-[acyl-carrier protein] + NADP+ <=> 3-Oxoacyl-[acyl-carrier protein] + NADPH + H+ (R02767, EC 1.1.1.100). Catalysed by 3-oxoacyl-[acyl-carrier protein] reductase: fabG, L3V59_07740, L3V59_13400, L3V59_13850, L3V59_14030, L3V59_14350, L3V59_21820, L3V59_24415, L3V59_32895, L3V59_37170.
- (3R)-3-Hydroxyacyl-[acyl-carrier protein] <=> trans-2,3-Dehydroacyl-[acyl-carrier protein]. (3R)-3-Hydroxyacyl-[acyl-carrier protein] <=> trans-2,3-Dehydroacyl-[acyl-carrier protein] + H2O (R10208, EC 4.2.1.59). Catalysed by 3-hydroxyacyl-[acyl-carrier-protein] dehydratase: fabZ.
- UDP-N-acetylmuramoyl-L-alanine <=> UDP-N-acetylmuramoyl-L-alanyl-D-glutamate. ATP + UDP-N-acetylmuramoyl-L-alanine + D-Glutamate <=> ADP + Orthophosphate + UDP-N-acetylmuramoyl-L-alanyl-D-glutamate (R02783, EC 6.3.2.9). Catalysed by UDP-N-acetylmuramoylalanine--D-glutamate ligase: murD (L3V59_02595).
- UDP-N-acetylmuramoyl-L-alanyl-gamma-D-glutamyl-L-lysine <=> UDPMurNAc(oyl-L-Ala-D-gamma-Glu-L-Lys-D-Ala-D-Ala). ATP + UDP-N-acetylmuramoyl-L-alanyl-gamma-D-glutamyl-L-lysine + D-Alanyl-D-alanine <=> ADP + Orthophosphate + UDPMurNAc(oyl-L-Ala-D-gamma-Glu-L-Lys-D-Ala-D-Ala) (R04573, EC 6.3.2.10). Catalysed by UDP-N-acetylmuramoyl-tripeptide--D-alanyl-D-alanine ligase: murF.
- UDPMurNAc(oyl-L-Ala-D-gamma-Glu-L-Lys-D-Ala-D-Ala) <=> MurAc(oyl-L-Ala-D-gamma-Glu-L-Lys-D-Ala-D-Ala)-diphospho-undecaprenol. UDPMurNAc(oyl-L-Ala-D-gamma-Glu-L-Lys-D-Ala-D-Ala) + di-trans,poly-cis-Undecaprenyl phosphate <=> UMP + MurAc(oyl-L-Ala-D-gamma-Glu-L-Lys-D-Ala-D-Ala)-diphospho-undecaprenol (R05629, EC 2.7.8.13). Catalysed by phospho-N-acetylmuramoyl-pentapeptide-transferase: mraY.
- MurAc(oyl-L-Ala-D-gamma-Glu-L-Lys-D-Ala-D-Ala)-diphospho-undecaprenol <=> Undecaprenyl-diphospho-N-acetylmuramoyl-(N-acetylglucosamine)-L-alanyl-gamma-D-glutamyl-L-lysyl-D-alanyl-D-alanine. MurAc(oyl-L-Ala-D-gamma-Glu-L-Lys-D-Ala-D-Ala)-diphospho-undecaprenol + UDP-N-acetyl-alpha-D-glucosamine <=> Undecaprenyl-diphospho-N-acetylmuramoyl-(N-acetylglucosamine)-L-alanyl-gamma-D-glutamyl-L-lysyl-D-alanyl-D-alanine + UDP (R05662, EC 2.4.1.227). Catalysed by UDP-N-acetylglucosamine--N-acetylmuramyl-(pentapeptide) pyrophosphoryl-undecaprenol N-acetylglucosamine transferase: murG.
- XTP <=> Xanthosine 5'-phosphate. XTP + H2O <=> Xanthosine 5'-phosphate + Diphosphate (R02720, EC 3.6.1.66). Catalysed by XTP/dITP diphosphohydrolase: rdgB.
- 5-Hydroxyindoleacetaldehyde <=> Serotonin. Serotonin + H2O + Oxygen <=> 5-Hydroxyindoleacetaldehyde + Ammonia + Hydrogen peroxide (R02908, EC 1.4.3.4). Catalysed by monoamine oxidase: L3V59_36605, L3V59_36625.
- D-Sorbitol <=> L-Sorbose. D-Sorbitol + FAD <=> FADH2 + L-Sorbose (R02925, EC 1.1.99.21). Catalysed by D-sorbitol/glycerol dehydrogenase (acceptor) large subunit: L3V59_14940.
- Pantetheine <=> Pantetheine 4'-phosphate. ATP + Pantetheine <=> ADP + Pantetheine 4'-phosphate (R02971, EC 2.7.1.33). Catalysed by type III pantothenate kinase: L3V59_16660.
- UDP-N-acetylmuramoyl-L-alanine <=> UDP-N-acetylmuramate. ATP + UDP-N-acetylmuramate + L-Alanine <=> ADP + Orthophosphate + UDP-N-acetylmuramoyl-L-alanine (R03193, EC 6.3.2.8). Catalysed by UDP-N-acetylmuramate--alanine ligase: murC (L3V59_02610).
- 4-Trimethylammoniobutanal <=> 4-Trimethylammoniobutanoate. 4-Trimethylammoniobutanal + NAD+ + H2O <=> 4-Trimethylammoniobutanoate + NADH + H+ (R03283, EC 1.2.1.3). Catalysed by aldehyde dehydrogenase (NAD+): L3V59_09940, L3V59_14025, L3V59_37475, L3V59_38740, L3V59_39195.
- 4-Trimethylammoniobutanoate <=> Carnitine. 4-Trimethylammoniobutanoate + 2-Oxoglutarate + Oxygen <=> Carnitine + Succinate + CO2 (R02397, EC 1.14.11.1). Catalysed by gamma-butyrobetaine dioxygenase: L3V59_25960.
- 3-Hydroxyphenylacetate <=> 3,4-Dihydroxyphenylacetate. 3-Hydroxyphenylacetate + Oxygen + NADH + H+ <=> 3,4-Dihydroxyphenylacetate + NAD+ + H2O (R03299, EC 1.14.14.9). Catalysed by 4-hydroxyphenylacetate 3-monooxygenase: L3V59_33410; flavin reductase (NADH): hpaC.
- 2-Carboxy-2,5-dihydro-5-oxofuran-2-acetate <=> 3-Carboxy-cis,cis-muconate (R03307, EC 5.5.1.2). Catalysed by 3-carboxy-cis,cis-muconate cycloisomerase: L3V59_29630.
- 3-Carboxy-cis,cis-muconate <=> 3,4-Dihydroxybenzoate. 3,4-Dihydroxybenzoate + Oxygen <=> 3-Carboxy-cis,cis-muconate (R01631, EC 1.13.11.3). Catalysed by protocatechuate 3,4-dioxygenase, alpha subunit: pcaG (L3V59_19490); protocatechuate 3,4-dioxygenase, beta subunit: pcaH (L3V59_19495).

The pathway described above: Metabolic pathways - Burkholderia aenigmatica
KEGG pathway baen01100
